One subsystem of iCN718 strain model 470.3353, a genome-scale metabolic model of Acinetobacter baumannii strain 470.3353: 3 reactions and 4 genes.

- ATP C10H12N5O13P3 [cytosol] + H2O [cytosol] + L-Proline [extracellular space] → ADP C10H12N5O10P2 [cytosol] + H+ [cytosol] + Phosphate [cytosol] + L-Proline [cytosol]. L-proline transport via ABC system, encoded by ABAYE3090.
- H+ [extracellular space] + L-Proline [extracellular space] → H+ [cytosol] + L-Proline [cytosol]. L proline reversible transport via proton symport, encoded by ABAYE1328 or ABAYE2834.
- Sodium [extracellular space] + L-Proline [extracellular space] → Sodium [cytosol] + L-Proline [cytosol]. Na+/Proline-L symporter, encoded by ABAYE2105.

Genes: ABAYE3090, ABAYE1328, ABAYE2834, ABAYE2105

Subsystem: PRO transport